Cardiolipin Biosynthesis CL(i-14:0/i-12:0/i-15:0/a-21:0) (SMP0061812, PW062764)

Organism: Homo sapiens
Category: Disease

Steps
1. NADH + Dihydroxyacetone phosphate + Hydrogen Ion => NAD + Glycerol 3-phosphate; enzyme: Glycerol-3-phosphate dehydrogenase [NAD(+)], cytoplasmic (GPD1)
2. Isotetradecanoyl-CoA + Glycerol 3-phosphate => Coenzyme A + LPA(i-14:0/0:0); enzyme: Glycerol-3-phosphate acyltransferase 1, mitochondrial (GPAM)
3. LPA(i-14:0/0:0) + Isododecanoyl-CoA => Coenzyme A + PA(i-14:0/i-12:0); enzyme: 1-acyl-sn-glycerol-3-phosphate acyltransferase epsilon (AGPAT5)
4. PA(i-14:0/i-12:0) + Cytidine triphosphate => CDP-DG(i-14:0/i-12:0) + Pyrophosphate; enzyme: Phosphatidate cytidylyltransferase 2 (CDS2); EC 2.7.7.41
5. CDP-DG(i-14:0/i-12:0) + Glycerol 3-phosphate => Cytidine monophosphate + PGP(i-14:0/i-12:0); enzyme: CDP-diacylglycerol--glycerol-3-phosphate 3-phosphatidyltransferase, mitochondrial (PGS1); EC 2.7.8.5
6. Water + PGP(i-14:0/i-12:0) => PG(i-14:0/i-12:0) + Phosphate; enzyme: Phosphatidylglycerophosphatase and protein-tyrosine phosphatase 1 (PTPMT1)
7. PG(i-14:0/i-12:0) + CDP-DG(i-15:0/a-21:0) => Cytidine monophosphate + CL(i-14:0/i-12:0/i-15:0/a-21:0); enzyme: Cardiolipin synthase (CRLS1)

Linked pathways
Glycolysis via Dihydroxyacetone phosphate

Proteins
Phosphatidate cytidylyltransferase 2 (CDS2, O95674); Cardiolipin synthase (CRLS1, Q9UJA2); CDP-diacylglycerol--glycerol-3-phosphate 3-phosphatidyltransferase, mitochondrial (PGS1, Q32NB8); Glycerol-3-phosphate acyltransferase 1, mitochondrial (GPAM, Q9HCL2); Glycerol-3-phosphate dehydrogenase [NAD(+)], cytoplasmic (GPD1, P21695); Phosphatidylglycerophosphatase and protein-tyrosine phosphatase 1 (PTPMT1, Q8WUK0); 1-acyl-sn-glycerol-3-phosphate acyltransferase epsilon (AGPAT5, Q9NUQ2)

Metabolites
CDP-DG(i-14:0/i-12:0); CDP-DG(i-15:0/a-21:0); CL(i-14:0/i-12:0/i-15:0/a-21:0); Coenzyme A; Cytidine monophosphate; Cytidine triphosphate; Dihydroxyacetone phosphate; Glycerol 3-phosphate; Hydrogen Ion; Isododecanoyl-CoA; Isotetradecanoyl-CoA; LPA(i-14:0/0:0); NAD; NADH; PA(i-14:0/i-12:0); PG(i-14:0/i-12:0); PGP(i-14:0/i-12:0); Phosphate; Pyrophosphate; Water

Description
Cardiolipin (CL) is an important component of the inner mitochondrial membrane where it constitutes about 20% of the total lipid composition. It is essential for the optimal function of numerous enzymes that are involved in mitochondrial energy metabolism. (Wikipedia) Cardiolipin biosynthesis occurs mainly in the mitochondria, but there also exists an alternative synthesis route for CDP-diacylglycerol that takes place in the endoplasmic reticulum. This second route may supplement this pathway. All membrane-localized enzymes are coloured dark green in the image. First, dihydroxyacetone phosphate (or glycerone phosphate) from glycolysis is used by the cytosolic enzyme glycerol-3-phosphate dehydrogenase [NAD(+)] to synthesize sn-glycerol 3-phosphate. Second, the mitochondrial outer membrane enzyme glycerol-3-phosphate acyltransferase esterifies an acyl-group to the sn-1 position of sn-glycerol 3-phosphate to form 1-acyl-sn-glycerol 3-phosphate (lysophosphatidic acid or LPA). Third, the enzyme 1-acyl-sn-glycerol-3-phosphate acyltransferase converts LPA into phosphatidic acid (PA or 1,2-diacyl-sn-glycerol 3-phosphate) by esterifying an acyl-group to the sn-2 position of the glycerol backbone. PA is then transferred to the inner mitochondrial membrane to continue cardiolipin synthesis. Fourth, magnesium-dependent phosphatidate cytidylyltransferase catalyzes the conversion of PA into CDP-diacylglycerol. Fifth, CDP-diacylglycerol--glycerol-3-phosphate 3-phosphatidyltransferase synthesizes phosphatidylglycerophosphate (PGP). Sixth, phosphatidylglycerophosphatase and protein-tyrosine phosphatase dephosphorylates PGP to form phosphatidylglycerol (PG). Last, cardiolipin synthase catalyzes the synthesis of cardiolipin by transferring a phosphatidyl group from a second CDP-diacylglycerol to PG. It requires a divalent metal cation cofactor. Newly synthesized cardiolipins undergo remodeling, a process carried out by the enzyme tafazzin. A mutated tafazzin gene disrupts this post-synthetic remodeling and causes Barth syndrome (BTHS), an X-linked human disease (PMID: 16973164). BTHS patients seem to lack acyl specificity and consequently, many potential cardiolipin species can exist (PMID: 16226238).

References
PMID 16678169, PMID 21173190, PMID 22409430, PMID 18238778, PMID 16460752, PMID 24549054, PMID 7772607, PMID 14702039, PMID 17974005